One subsystem of Path2Models BMID000000142404, a genome-scale metabolic model of Thermobacillus composti (strain DSM 18247 / JCM 13945 / KWC4): 3 reactions and 4 genes.
The model assigns no subsystems; reactions are grouped by the KEGG pathway of their KEGG reaction, so a group may be only a fragment of its pathway. Arrows are two-way because the pipeline did not curate directions.

reaction | equation | compartment | EC | gene rule | PMID
S-adenosylmethioninamine:spermidine 3-aminopropyltransferase | H(+) + 5'-S-methyl-5'-thioadenosine + spermine(4+) ⇌ spermidine(3+) + S-adenosylmethioninaminium | intracellular | 2.5.1.16, 2.5.1.22 | Theco_2981 or Theco_3561 | -
(R)-Pantoate:beta-alanine ligase (AMP-forming) | H(+) + diphosphate(3-) + AMP + (R)-pantothenate ⇌ beta-alanine zwitterion + ATP + (R)-pantoate | intracellular | 6.3.2.1 | Theco_1816 | -
L-aspartate 1-carboxy-lyase (beta-alanine-forming) | H(+) + L-aspartate(1-) ⇌ CO(2) + beta-alanine zwitterion | intracellular | 4.1.1.11, 4.1.1.15 | Theco_1815 | -

Subsystem: beta-Alanine metabolism